One subsystem of AGORA2 Escherichia coli JB1 95, a genome-scale metabolic model of Escherichia coli JB1 95, version 2.01: 20 reactions and 43 genes.

- 2-Hydroxy-3-oxoadipate + CO2 <-> 2-Oxoglutarate + glyoxylate + H+ in the cytosol. 2-Hydroxy-3-oxoadipate glyoxylate-lyase (carboxylating), encoded by WP_001341573.1 or ECJB195_RS17240.
- 2 glyoxylate + H+ -> 2-Hydroxy-3-oxopropanoate + CO2 in the cytosol. glyoxalate carboligase (EC 4.1.1.47), encoded by ECJB195_RS01325 or WP_001342079.1.
- 3-hydroxypyruvate <-> 2-Hydroxy-3-oxopropanoate in the cytosol. hydroxypyruvate isomerase (EC 5.3.1.22), encoded by WP_000943558.1 or ECJB195_RS01320 or ECJB195_RS11005.
- 2-Hydroxy-3-oxopropanoate + H+ + NADH -> D-glycerate + NAD+ in the cytosol. tartronate semialdehyde reductase irreversible, encoded by (WP_001303675.1 or ECJB195_RS01315 or ECJB195_RS12260 or WP_000765839.1) or (WP_000765839.1 or ECJB195_RS12260 or ECJB195_RS01315 or WP_001303675.1).
- ATP + D-glycerate -> D-Glycerate 2-phosphate + ADP + H+ in the cytosol. Glycerate Kinase (EC 2.7.1.165, 2.7.1.31), encoded by ECJB195_RS19535 or WP_000789751.1 or ECJB195_RS08250.
- 2-Hydroxy-3-oxopropanoate + H+ + NADPH <-> D-glycerate + NADP+ in the cytosol. tartronate semialdehyde reductase, NADP (EC 1.1.1.60), encoded by (WP_000765839.1 or WP_001303675.1 or ECJB195_RS01315 or ECJB195_RS12260) or (ECJB195_RS12260 or WP_001303675.1 or ECJB195_RS01315 or WP_000765839.1).
- glyoxylate + H2O + NAD+ -> 2 H+ + NADH + oxalate(2-) in the cytosol. Glyoxylate Oxidase, encoded by WP_000183978.1 or WP_000115944.1 or WP_001075711.1 or WP_000153502.1.
- CoA + H+ + L-malate <-> Acetyl-CoA + glyoxylate + H2O in the cytosol. Glyoxylate synthase, reversible (EC 2.3.3.9), encoded by 869682.4.3060_45.peg or 869682.4.3544_44.peg.
- Formate + NAD+ -> CO2 + NADH in the cytosol. Formate Dehydrogenase (EC 1.2.1.2), encoded by ECJB195_RS00995 or (ECJB195_RS00985 or ECJB195_RS00980) or ECJB195_RS00990 or ECJB195_RS22640 or (ECJB195_RS18025 or ECJB195_RS18030) or ECJB195_RS18015 or ECJB195_RS18020 or ECJB195_RS18035.
- glycolaldehyde + H2O + NAD+ <-> glycolate + 2 H+ + NADH in the cytosol. Glycolaldehyde dehydrogenase (EC 1.2.1.21), encoded by ECJB195_RS24410.
- glycolate + O2 -> glyoxylate + Hydrogen peroxide in the cytosol. Glycolate oxidase (EC 1.1.3.15), encoded by WP_000026117.1 or (ECJB195_RS11545 and unknown gene).
- glycolate + Ubiquinone-8 -> glyoxylate + Ubiquinol-8 in the cytosol. Glycolate oxidase (EC 1.1.3.15), encoded by ECJB195_RS11535 and ECJB195_RS11545 and ECJB195_RS11540.
- glycolate + Menaquinone 8 -> glyoxylate + Menaquinol 8 in the cytosol. Glycolate oxidase (EC 1.1.3.15), encoded by ECJB195_RS11540 and ECJB195_RS11535 and ECJB195_RS11545.
- 2-Demethylmenaquinone 8 + glycolate -> 2-Demethylmenaquinol 8 + glyoxylate in the cytosol. Glycolate oxidase (EC 1.1.3.15), encoded by ECJB195_RS11545 and ECJB195_RS11535 and ECJB195_RS11540.
- H+ + (S)-lactaldehyde + NADH <-> (S)-propane-1,2-diol + NAD+ in the cytosol. lacaldehyde reductase (S-propane-1,2-diol forming) (EC 1.1.1.77), encoded by (WP_000009268.1 or WP_000013588.1 or ECJB195_RS10690) or (WP_000009268.1 or WP_000013588.1 or ECJB195_RS10690).
- 2-phosphonatoglycolate(3-) + H2O -> glycolate + phosphate in the cytosol. Phosphoglycolate Phosphatase (EC 3.1.3.18), encoded by WP_001031729.1 or ECJB195_RS13455.
- H+ + L-tartrate -> CO2 + D-glycerate in the cytosol. (R,R)-tartrate carboxy-lyase (D-glycerate-forming), irreversible, encoded by ECJB195_RS07640 and ECJB195_RS07640.
- L-tartrate -> H2O + Oxaloacetate in the cytosol. L(+)-tartrate dehydratase (EC 4.2.1.32), encoded by ECJB195_RS11945 or ECJB195_RS11940.
- NAD+ + L-tartrate <-> H+ + NADH + Oxaloglycolate in the cytosol. tartrate dehydrogenase (EC 1.1.1.93), encoded by (ECJB195_RS07640 and ECJB195_RS07640) or ECJB195_RS07640.
- NAD+ + meso-Tartrate <-> H+ + NADH + Oxaloglycolate in the cytosol. meso-Tartaric acid:NAD+ oxidoreductase (EC 1.1.1.93), encoded by (ECJB195_RS07640 and ECJB195_RS07640) or ECJB195_RS07640.

Subsystem: Glyoxylate and dicarboxylate metabolism